Histidine metabolism in Cyanothece sp. (strain ATCC 51142)
Subsystem of Path2Models BMID000000140789, a genome-scale metabolic model of Cyanothece sp. (strain ATCC 51142). It holds 11 reactions and 14 genes.
The model assigns no subsystems; reactions are grouped by the KEGG pathway of their KEGG reaction, so a group may be only a fragment of its pathway. Arrows are two-way because the pipeline did not curate directions.

1. 1-(5-phospho-D-ribosyl)-ATP:diphosphate phospho-alpha-D-ribosyl-transferase, EC 2.4.2.17
   ATP + 5-phosphoribosyl diphosphate <=> diphosphate(3-) + 1-(5-phospho-D-ribosyl)-ATP  (intracellular)
   Genes: cce_2783 or cce_4249

2. Phosphoribosyl-ATP pyrophosphohydrolase, EC 3.6.1.31
   H(+) + diphosphate(3-) + 1-(5-phosphoribosyl)-5'-AMP <=> 1-(5-phospho-D-ribosyl)-ATP + H2O  (intracellular)
   Genes: cce_0030

3. 5-Amino-2-oxopentanoate:2-oxoglutarate aminotransferase, EC 2.6.1.9
   3-(imidazol-4-yl)-2-oxopropyl phosphate(2-) + L-glutamate <=> L-histidinol phosphate(1-) + 2-oxoglutarate  (intracellular)
   Genes: cce_3292

4. D-erythro-1-(Imidazol-4-yl)glycerol 3-phosphate hydro-lyase, EC 4.2.1.19
   3-(imidazol-4-yl)-2-oxopropyl phosphate(2-) + H2O <=> D-erythro-1-(imidazol-4-yl)glycerol 3-phosphate(2-)  (intracellular)
   Genes: cce_3290

5. R04558, EC 2.4.2.-, 4.1.3.-
   H(+) + D-erythro-1-(imidazol-4-yl)glycerol 3-phosphate(2-) + 5-amino-1-(5-phospho-D-ribosyl)imidazole-4-carboxamide(2-) + L-glutamate <=> 5-[(5-phospho-1-deoxy-D-ribulos-1-ylimino)methylamino]-1-(5-phospho-D-ribosyl)imidazole-4-carboxamide + L-glutamine zwitterion  (intracellular)
   Genes: cce_0282 or cce_0309

6. N-(5'-Phospho-D-ribosylformimino)-5-amino-1- (5''-phospho-D-ribosyl)-4-imidazolecarboxamide ketol-isomerase, EC 5.3.1.16
   1-(5-phospho-D-ribosyl)-5-[(5-phospho-D-ribosylamino)methylideneamino]imidazole-4-carboxamide(4-) <=> 5-[(5-phospho-1-deoxy-D-ribulos-1-ylimino)methylamino]-1-(5-phospho-D-ribosyl)imidazole-4-carboxamide  (intracellular)
   Genes: cce_4140

7. 1-(5-phospho-D-ribosyl)-AMP 1,6-hydrolase, EC 3.5.4.19
   1-(5-phospho-D-ribosyl)-5-[(5-phospho-D-ribosylamino)methylideneamino]imidazole-4-carboxamide(4-) <=> 1-(5-phosphoribosyl)-5'-AMP + H2O  (intracellular)
   Genes: cce_0030 or cce_4845

8. N-Formyl-L-aspartate amidohydrolase, EC 3.5.1.15, 3.5.1.8
   H2O + N-formyl-L-aspartate(2-) <=> formate + L-aspartate(1-)  (intracellular)
   Genes: cce_1772

9. Imidazole acetaldehyde:NAD+ oxidoreductase, EC 1.2.1.3
   2 H(+) + NADH(2-) + imidazole-4-acetate <=> imidazole-4-acetaldehyde + H2O + NAD(+)  (intracellular)
   Genes: cce_2680 or cce_3229

10. L-histidinal:NAD+ oxidoreductase, EC 1.1.1.23
   H2O + L-histidinal + NAD(+) <=> 2 H(+) + NADH(2-) + L-histidine zwitterion  (intracellular)
   Genes: cce_2314 or cce_4520

11. L-Histidinol:NAD+ oxidoreductase, EC 1.1.1.23
   H(+) + NADH(2-) + L-histidinal <=> L-histidinol(1+) + NAD(+)  (intracellular)
   Genes: cce_2314 or cce_4520

Genes: cce_2680, cce_3229, cce_2783, cce_4249, cce_2314, cce_4520, cce_3292, cce_3290, cce_4140, cce_0030, cce_4845, cce_0282, cce_0309, cce_1772